Pathway: beta-Lactam resistance - Wigglesworthia glossinidia endosymbiont of Glossina brevipalpis
KEGG pathway wbr01501
Organism: Wigglesworthia glossinidia endosymbiont of Glossina brevipalpis (Prokaryotes > Bacteria > Enterobacteria > Wigglesworthia)
Genes are placed on KEGG's reference pathway by orthology. The organism may not use every step.
Class: Human Diseases > Drug resistance: antimicrobial

## Interactions and regulation (reference wiring, genes placed by orthology)
  Key: -> activation, -| inhibition, => induced expression, =| repressed expression, --- binding, -+- dissociation, ..> indirect effect, -/- lost interaction, ... state change.
  beta-Lactam antibiotics -| mrdA [mrdA]; ftsI [ftsI]

## Genes
  mrdA: Cell envelope [K05515; EC 3.4.16.4]
  ftsI: Cellular processes [K03587; EC 3.4.16.4]
